SRR9222312.asm1 (Gibbons-Lab/2021_microbiome_course_data): Oxidative Phosphorylation
Organism: an organism or community that the file does not name
18 reactions and 18 genes.
The model file names no subsystems; reactions are grouped by the subsystem or pathway that their identifiers have in BiGG, VMH, KEGG or MetaCyc, so a group may be only a fragment of its pathway.

1. ATP synthase (four protons for one ATP) (periplasm), EC 3.6.3.14
   ADP [cytosol] + 4 H+ [periplasm] + Phosphate [cytosol] ⇌ ATP [cytosol] + H2O [cytosol] + 3 H+ [cytosol]
   Genes: (k141_27_394 and k141_27_395 and k141_27_399) or (k141_27_394 and k141_27_395 and k141_27_396 and k141_27_399)

2. Calcium transport via ABC system, EC 3.6.3.8
   ATP [cytosol] + Calcium [extracellular space] + H2O [cytosol] → ADP [cytosol] + Calcium [cytosol] + H+ [cytosol] + Phosphate [cytosol]
   Genes: k141_21_50 or k141_23_13

3. Hydrogenase (ubiquinone-8: 2 protons) (periplasm)
   Hydrogen [cytosol] + 2 H+ [cytosol] + Ubiquinone-8 [cytosol] → 2 H+ [periplasm] + Ubiquinol-8 [cytosol]

4. L-Lactate dehydrogenase (ubiquinone), EC 1.1.2.3
   L-Lactate + Ubiquinone-8 → Pyruvate + Ubiquinol-8  (cytosol)
   Genes: k141_27_322

5. Pyruvate oxidase
   H2O + Pyruvate + Ubiquinone-8 → Acetate + CO2 + Ubiquinol-8  (cytosol)
   Genes: k141_21_166

6. NADH dehydrogenase (ubiquinone-8 )
   H+ + NADH + Ubiquinone-8 → NAD+ + Ubiquinol-8  (cytosol)
   Genes: k141_11_51

7. NAD transhydrogenase, EC 1.6.1.1, 1.6.1.2, 1.6.1.3
   NAD+ + NADPH → NADH + NADP+  (cytosol)
   Genes: k141_27_330

8. Nitrite Reductase (NADH), EC 1.7.1.15, 1.7.1.4
   5 H+ + 3 NADH + Nitrite → 2 H2O + 3 NAD+ + Ammonium  (cytosol)
   Genes: k141_21_23

9. Quinol monooxygenase (Ubiquinol-8)
   2 O2 + Ubiquinol-8 → 2 H+ + 2 Superoxide anion + Ubiquinone-8  (cytosol)

10. NAD(P) transhydrogenase, EC 1.6.1.1
   2 H+ [extracellular space] + NADH [cytosol] + NADP+ [cytosol] → 2 H+ [cytosol] + NAD+ [cytosol] + NADPH [cytosol]
   Genes: k141_26_33

11. NAD(P) transhydrogenase (periplasm), EC 1.6.1.1
   2 H+ [periplasm] + NADH [cytosol] + NADP+ [cytosol] → 2 H+ [cytosol] + NAD+ [cytosol] + NADPH [cytosol]
   Genes: k141_27_330

12. Thioredoxin reductase (NADPH), EC 1.6.4.5, 1.8.1.9
   H+ + NADPH + Oxidized thioredoxin → NADP+ + Reduced thioredoxin  (cytosol)
   Genes: k141_11_23 or k141_11_25 or k141_20_156 or k141_20_4 or k141_26_33 or k141_27_480 or (k141_11_23 and k141_11_25) or (k141_11_23 and k141_20_4) or (k141_20_156 and k141_20_4) or (k141_20_4 and k141_27_480) or (k141_11_25 and k141_20_156 and k141_20_4)

13. Cytochrome oxidase bd (menaquinol-8: 2 protons) (periplasm)
   2 H+ [cytosol] + Menaquinol 8 [cytosol] + 0.5 O2 [cytosol] → H2O [cytosol] + 2 H+ [periplasm] + Menaquinone 8 [cytosol]
   Genes: k141_25_81

14. L-Lactate dehydrogenase (menaquinone), EC 1.1.2.3
   L-Lactate + Menaquinone 8 → Menaquinol 8 + Pyruvate  (cytosol)
   Genes: k141_27_322

15. NADH dehydrogenase (menaquinone-8 & 0 protons)
   H+ + Menaquinone 8 + NADH → Menaquinol 8 + NAD+  (cytosol)
   Genes: k141_11_51

16. NADPH Quinone Reductase (Menaquinone-8)
   H+ + Menaquinone 8 + NADPH → Menaquinol 8 + NADP+  (cytosol)
   Genes: k141_26_33

17. NADH dehydrogenase (demethylmenaquinone-8 & 0 protons)
   2-Demethylmenaquinone 8 + H+ + NADH → 2-Demethylmenaquinol 8 + NAD+  (cytosol)
   Genes: k141_11_51

18. Tetrathionate Dehydrogenase Demethylmenaquinol 8 periplasm
   2-Demethylmenaquinol 8 [cytosol] + Tetrathionate [periplasm] → 2-Demethylmenaquinone 8 [cytosol] + 2 H+ [periplasm] + 2 Thiosulfate [periplasm]

Genes: k141_27_394, k141_27_395, k141_27_399, k141_27_396, k141_21_50, k141_23_13, k141_25_81, k141_27_322, k141_11_51, k141_26_33, k141_27_330, k141_21_23, k141_21_166, k141_11_23, k141_11_25, k141_20_156, k141_20_4, k141_27_480